ATP-driven transport in an organism or community that the file does not name
Subsystem of SRR9206183.asm1 (Gibbons-Lab/2021_microbiome_course_data), a genome-scale metabolic model of an organism or community that the file does not name. It holds 10 reactions and 6 genes.
The model file names no subsystems; reactions are grouped by the subsystem or pathway that their identifiers have in BiGG, VMH, KEGG or MetaCyc, so a group may be only a fragment of its pathway.

1. L-arginine transport via ABC system, EC 3.6.3.21
   L-Arginine [extracellular space] + ATP [cytosol] + H2O [cytosol] => ADP [cytosol] + L-Arginine [cytosol] + H+ [cytosol] + Phosphate [cytosol]
   Genes: k141_42_61 or k141_63_14 or k141_72_139

2. L-asparagine transport via ABC system
   L-Asparagine [extracellular space] + ATP [cytosol] + H2O [cytosol] => ADP [cytosol] + L-Asparagine [cytosol] + H+ [cytosol] + Phosphate [cytosol]
   Genes: k141_42_61 or k141_63_14 or k141_72_139

3. Glycine transport via ABC system
   ATP [cytosol] + Glycine [extracellular space] + H2O [cytosol] => ADP [cytosol] + Glycine [cytosol] + H+ [cytosol] + Phosphate [cytosol]
   Genes: k141_42_61 or k141_63_14 or k141_72_139

4. L-lysine transport via ABC system, EC 3.6.3.21
   ATP [cytosol] + H2O [cytosol] + L-Lysine [extracellular space] => ADP [cytosol] + H+ [cytosol] + L-Lysine [cytosol] + Phosphate [cytosol]
   Genes: k141_42_61 or k141_63_14 or k141_72_139

5. NAabc
   ATP [cytosol] + H2O [cytosol] + Sodium [extracellular space] => ADP [cytosol] + H+ [cytosol] + Sodium [cytosol] + Phosphate [cytosol]
   Genes: k141_29_31 or k141_72_90

6. PHEabc
   ATP [cytosol] + H2O [cytosol] + L-Phenylalanine [extracellular space] => ADP [cytosol] + H+ [cytosol] + L-Phenylalanine [cytosol] + Phosphate [cytosol]
   Genes: k141_42_61 or k141_63_14 or k141_72_139

7. L-serine transport via ABC system
   ATP [cytosol] + H2O [cytosol] + L-Serine [extracellular space] => ADP [cytosol] + H+ [cytosol] + Phosphate [cytosol] + L-Serine [cytosol]
   Genes: k141_42_61 or k141_63_14 or k141_72_139

8. L-threonine transport via ABC system
   ATP [cytosol] + H2O [cytosol] + L-Threonine [extracellular space] => ADP [cytosol] + H+ [cytosol] + Phosphate [cytosol] + L-Threonine [cytosol]
   Genes: k141_42_61 or k141_49_6 or k141_63_14 or k141_72_139

9. TRPabc
   ATP [cytosol] + H2O [cytosol] + L-Tryptophan [extracellular space] => ADP [cytosol] + H+ [cytosol] + Phosphate [cytosol] + L-Tryptophan [cytosol]
   Genes: k141_42_61 or k141_63_14 or k141_72_139

10. TYRabc
   ATP [cytosol] + H2O [cytosol] + L-Tyrosine [extracellular space] => ADP [cytosol] + H+ [cytosol] + Phosphate [cytosol] + L-Tyrosine [cytosol]
   Genes: k141_42_61 or k141_63_14 or k141_72_139

Genes: k141_42_61, k141_63_14, k141_72_139, k141_29_31, k141_72_90, k141_49_6